Rectum.out.p_ctg.gfa.seq.fa.len.circular.fa.122 (ParkinsonLab/ChickenGIT_modeling): beta-alanine degradation II
Organism: an organism or community that the file does not name
3 reactions and 1 gene.

- NAD + CoA + 3-Oxopropanoate → NADH + Acetyl-CoA + CO2 in the cytosol. 3-Oxopropanoate:NAD+ oxidoreductase (decarboxylating, CoA-acetylating) (EC 1.2.1.18), encoded by Rectum_out_p_ctg_gfa_seq_fa_len_circular_1019354_1017900. KEGG R00705; MetaNetX MNXR101665.
- CoA + NADP + 3-Oxopropanoate → Acetyl-CoA + NADPH + CO2 in the cytosol. 3-Oxopropanoate:NADP+ oxidoreductase (decarboxylating, CoA-acetylating) (EC 1.2.1.18), encoded by Rectum_out_p_ctg_gfa_seq_fa_len_circular_1019354_1017900. KEGG R00706; MetaNetX MNXR106650.
- CoA + NADP + 3-Oxopropanoate ⇌ H+ + NADPH + Malonyl-CoA in the cytosol. 3-oxopropanoate:NADP+ oxidoreductase (CoA-malonylating) (EC 1.2.1.18), encoded by Rectum_out_p_ctg_gfa_seq_fa_len_circular_1019354_1017900. KEGG R00740; MetaNetX MNXR106663.